Terpenoid biosynthesis in Arabidopsis thaliana
Subsystem of manualGapfilling (sysbiolux/ISB705MetabolicNetworkModeling), a genome-scale metabolic model of Arabidopsis thaliana. It holds 4 reactions and 4 genes.

1. Isopentenyl-diphosphate delta3-delta2-isomerase (R01123_c)
   Isopentenyl diphosphate -> Dimethylallyl diphosphate  (unknownCompartment3)
   Genes: IPP2 or IPP1

2. Dimethylallyl-diphosphate:isopentenyl-diphosphate (R01658_c)
   Dimethylallyl diphosphate + Isopentenyl diphosphate -> Geranyl diphosphate + Pyrophosphate_c  (unknownCompartment3)
   Genes: GGPS2 or GGPS1

3. Geranyl-diphosphate:isopentenyl-diphosphate geranyltrans-transferase (R02003_c)
   Geranyl diphosphate + Isopentenyl diphosphate -> Pyrophosphate_c + trans,trans-Farnesyl diphosphate  (unknownCompartment3)
   Genes: GGPS2 or GGPS1

4. trans,trans-Farnesyl-diphosphate:isopentenyl-diphosphate (R02061_c)
   Isopentenyl diphosphate + trans,trans-Farnesyl diphosphate -> Geranylgeranyl diphosphate + Pyrophosphate_c  (unknownCompartment3)
   Genes: GGPS2 or GGPS1